Lysine degradation in Fusobacterium varium
Subsystem of 856.21 (emmamglass/PATHGENN), a genome-scale metabolic model of Fusobacterium varium. It holds 7 reactions and 7 genes.
The model file names no subsystems; reactions are grouped by the subsystem or pathway that their identifiers have in BiGG, VMH, KEGG or MetaCyc, so a group may be only a fragment of its pathway.
The model names genes by KEGG entries, such as fva:FV113G1_13810. These are probably homologs, not this organism's own genes.

- D-Lysine <-> 2,5-Diaminohexanoate in the cytosol. D-2,6-Diaminohexanoic acid 5,6-aminomutase (EC 5.4.3.4), encoded by fva:FV113G1_13810 or fva:FV113G1_13820.
- L-Lysine <-> L-beta-Lysine in the cytosol. L-Lysine 2,3-aminomutase (EC 5.4.3.2), encoded by fva:FV113G1_13780.
- L-beta-Lysine <-> (3S,5S)-3,5-Diaminocaproate in the cytosol. (3S)-3,6-Diaminohexanoate 5,6-aminomutase (EC 5.4.3.3), encoded by fva:FV113G1_13810 or fva:FV113G1_13820.
- H2O + NAD + (3S,5S)-3,5-Diaminocaproate <-> (S)-5-Amino-3-oxohexanoate + NADH + NH3 + H+ in the cytosol. L-erythro-3,5-diaminohexanoate:NAD+ oxidoreductase (deaminating) (EC 1.4.1.11), encoded by fva:FV113G1_13770.
- Acetyl-CoA + (S)-5-Amino-3-oxohexanoate -> Acetoacetate + L-3-Aminobutyryl-CoA in the cytosol. rxn40325_c, no gene assigned.
- Acetoacetate + Butyryl-CoA <-> Butyrate + Acetoacetyl-CoA in the cytosol. Butanoyl-CoA:acetoacetate CoA-transferase (EC 2.8.3.9), encoded by fva:FV113G1_05330 or fva:FV113G1_05320.
- L-3-Aminobutyryl-CoA -> NH3 + Crotonyl-CoA in the cytosol. L-3-Aminobutyryl-CoA ammonia-lyase (EC 4.3.1.14), encoded by fva:FV113G1_13750.

Genes: fva:FV113G1_13750, fva:FV113G1_13810, fva:FV113G1_13820, fva:FV113G1_13770, fva:FV113G1_05330, fva:FV113G1_05320, fva:FV113G1_13780